Lactobacillus brevis strain D6 (Tjmoutinho/Lactobacillus): Thiamine metabolism
Organism: Levilactobacillus brevis
7 reactions and 9 genes.
The model file names no subsystems; reactions are grouped by the subsystem or pathway that their identifiers have in BiGG, VMH, KEGG or MetaCyc, so a group may be only a fragment of its pathway.

1. ATP:thiamine diphosphotransferase (rxn00440_c), EC 2.7.6.2
   ATP + Thiamin ⇌ AMP + TPP + H+  (cytosol)
   Genes: 1580__SBML_DOT@SBML_DOT__peg_._66

2. ATP:thiamin-phosphate phosphotransferase (rxn00438_c), EC 2.7.4.16
   ATP + H+ + Thiamine phosphate ⇌ ADP + TPP  (cytosol)
   Genes: 1580__SBML_DOT@SBML_DOT__peg_._969

3. Thiamin hydrolase (rxn01537_c), EC 3.5.99.2
   H2O + Thiamin → H+ + Toxopyrimidine + 4-Methyl-5--2-hydroxyethyl-thiazole  (cytosol)
   Genes: 1580__SBML_DOT@SBML_DOT__peg_._435 or 1580__SBML_DOT@SBML_DOT__peg_._1476

4. ATP:4-amino-5-hydroxymethyl-2-methylpyrimidine 5-phosphotransferase (rxn02484_c), EC 2.7.1.49
   ATP + Toxopyrimidine ⇌ ADP + H+ + 4-Amino-5-phosphomethyl-2-methylpyrimidine  (cytosol)
   Genes: 1580__SBML_DOT@SBML_DOT__peg_._830 or 1580__SBML_DOT@SBML_DOT__peg_._852

5. ATP:4-amino-2-methyl-5-phosphomethylpyrimidine phosphotransferase (rxn03108_c), EC 2.7.4.7
   ATP + H+ + 4-Amino-5-phosphomethyl-2-methylpyrimidine ⇌ ADP + 4-Amino-2-methyl-5-diphosphomethylpyrimidine  (cytosol)
   Genes: 1580__SBML_DOT@SBML_DOT__peg_._830 or 1580__SBML_DOT@SBML_DOT__peg_._852

6. 2-methyl-4-amino-5-hydroxymethylpyrimidine-diphosphate:4-methyl-5-(2-phosphoethyl)-thiazole 2-methyl-4-aminopyridine-5-methenyltransferase (rxn02305_c), EC 2.5.1.3
   4-Methyl-5--2-phosphoethyl-thiazole + 4-Amino-2-methyl-5-diphosphomethylpyrimidine ⇌ PPi + Thiamine phosphate  (cytosol)
   Genes: 1580__SBML_DOT@SBML_DOT__peg_._851

7. ATP:4-methyl-5-(2-hydroxyethyl)-thiazole 2-phosphotransferase (rxn03075_c), EC 2.7.1.50
   ATP + 4-Methyl-5--2-hydroxyethyl-thiazole ⇌ ADP + H+ + 4-Methyl-5--2-phosphoethyl-thiazole  (cytosol)
   Genes: 1580__SBML_DOT@SBML_DOT__peg_._853 or 1580__SBML_DOT@SBML_DOT__peg_._854

Genes: 1580__SBML_DOT@SBML_DOT__peg_._851, 1580__SBML_DOT@SBML_DOT__peg_._830, 1580__SBML_DOT@SBML_DOT__peg_._852, 1580__SBML_DOT@SBML_DOT__peg_._66, 1580__SBML_DOT@SBML_DOT__peg_._435, 1580__SBML_DOT@SBML_DOT__peg_._1476, 1580__SBML_DOT@SBML_DOT__peg_._853, 1580__SBML_DOT@SBML_DOT__peg_._854, 1580__SBML_DOT@SBML_DOT__peg_._969